Path2Models BMID000000140758: Propanoate metabolism
Organism: Chlamydia trachomatis (strain D/UW-3/Cx)
3 reactions and 6 genes.
The model assigns no subsystems; reactions are grouped by the KEGG pathway of their KEGG reaction, so a group may be only a fragment of its pathway. Arrows are two-way because the pipeline did not curate directions.

- H(+) + malonyl-CoA(5-) + ADP + phosphate <=> acetyl-CoA(4-) + ATP + bicarbonate in the intracellular. Acetyl-CoA:carbon-dioxide ligase (ADP-forming) (EC 6.4.1.2), encoded by CT123 or CT124 or CT265 or CT293.
- ADP + phosphate + succinyl-CoA(5-) <=> CoA + succinate(2-) + ATP in the intracellular. Succinate:CoA ligase (ADP-forming) (EC 6.2.1.4, 6.2.1.5), encoded by CT821 or CT822.
- H(+) + CoA + succinate(2-) + GTP <=> GDP(2-) + phosphate + succinyl-CoA(5-) in the intracellular. Succinate:CoA ligase (GDP-forming) (EC 6.2.1.4), encoded by CT821 or CT822.

Genes: CT821, CT822, CT123, CT124, CT265, CT293